iCW773_gpr_uniprot (tibbdc/ecCGL1): Reactions with no subsystem
Organism: Corynebacterium glutamicum ATCC 13032
66 reactions and 47 genes.

- O-Acetyl-L-homoserine + L-Cysteine <=> Acetate + L-Cystathionine + H+ in the cytosol. ACHMSC, no gene assigned.
- H2O + NAD+ + Phenylacetaldehyde => 2 H+ + NADH + Phenylacetic acid in the cytosol. aldehyde dehydrogenase (phenylacetaldehyde, NAD) (EC 1.2.1.39), encoded by exaC.
- L-Homoserine + Succinyl-CoA => CoA + O-Succinyl-L-homoserine in the cytosol. HSST_2, no gene assigned.
- Maltose <=> Trehalose in the cytosol. maltose alpha-D-glucosyltransferase (EC 5.4.99.16), encoded by Cgl2303.
- ATP + tmcm + Trehalose <=> ADP + tdcm in the cytosol. TDCM-FREE, no gene assigned.
- 3.5911 freemyco + 0.044346 tdcm + 0.071339 tmcm => mycoli in the cytosol. MYCOLICACID_Ass, no gene assigned.
- 0.098705 arabino + 47.7 ATP + 0.01039 DNA + 47.7 H2O + 0.062224 ions + 0.10598 mycoli + 0.098705 peptid + 0.029092 phosph + 0.54028 protein + 0.05195 RNA c + 0.002679 soluble-pool => 47.7 ADP + Biomass: total + 47.7 H+ + 47.7 Phosphate in the cytosol. cgl biomass objective function (ATCC13032), no gene assigned.
- ATP + freemyco + Trehalose => ADP + tmcm in the cytosol. TMCM-FREE, no gene assigned.
- Phosphoenolpyruvate + Trehalose => Pyruvate + alpha,alpha'-Trehalose 6-phosphate in the cytosol. trehalose via PEP:Pyr, encoded by Cgl1933 or CGL_RS14325 or CGL_RS14335.
- ATP + Bicarbonate + Pyruvate <=> ADP + H+ + Oxaloacetate + Phosphate in the cytosol. pyruvate carboxylase (EC 6.4.1.1), encoded by CGL_RS03440.
- H2O + Oxaloacetate + Propanoyl-CoA <=> CoA + hcat in the cytosol. 2-methylcitrate synthase (EC 2.3.3.5), encoded by CGL_RS03290.
- Oxaloacetate + Propionate (n-C3:0) => Pyruvate + Succinate in the cytosol. PPASUCC, no gene assigned.
- H+ + NADH + Pyruvate => L-Lactate + NAD+ in the cytosol. L-lactate dehydrogenase (EC 1.1.1.27), encoded by CGL_RS14490.
- H2O + alpha,alpha'-Trehalose 6-phosphate => D-Glucose 6-phosphate + D-Glucose in the cytosol. trehalose-6-phosphate hydrolase (EC 3.2.1.93), no gene assigned.
- D-Glucose 6-phosphate => 1D-myo-Inositol 1-phosphate in the cytosol. inositol-3-phosphate synthase (EC 5.5.1.4), encoded by CGL_RS14930.
- 0.89721 D-Alanyl-D-alanine + 2.2426 ATP + 0.48358 D-Glucose + 0.48358 Glycine + 2.2426 H2O + 0.48358 UDP-N-acetyl-D-glucosamine + 0.48358 UDP-N-acetylmuramate + 0.48358 UDP-N-acetylmuramoyl-L-alanyl-D-gamma-glutamyl-meso-2,6-diaminopimelate => 2.2426 ADP + 0.49233 L-Alanine + 2.2426 H+ + peptid + 2.2426 Phosphate + 0.48358 UDP + 0.48358 UMP in the cytosol. PEPTIDOGLYCAN_Ass, no gene assigned.
- 3-Methyl-2-oxobutanoate + L-Alanine => Pyruvate + L-Valine in the cytosol. Valine-pyruvate aminotransferase (EC 2.6.1.66), encoded by Cgl2844.
- 1.3527 L-Alanine + 0.38519 L-Arginine + 0.39281 L-Asparagine + 0.39281 L-Aspartate + 40.0656 ATP + 0.089437 L-Cysteine + 0.69314 L-Glutamine + 1.1139 L-Glutamate + 0.71651 Glycine + 30.7601 H2O + 0.13619 L-Histidine + 0.38316 L-Isoleucine + 0.71347 L-Leucine + 0.37909 L-Lysine + 0.15347 L-Methionine + 0.26018 L-Phenylalanine + 0.32319 L-Proline + 0.498 L-Serine + 0.5539 L-Threonine + 0.055899 L-Tryptophan + 0.15753 L-Tyrosine + 0.55492 L-Valine => 40.0656 ADP + 40.0656 H+ + 40.0656 Phosphate + protein in the cytosol. PROTEIN, no gene assigned.
- GTP + D-Mannose 1-phosphate <=> GDP-D-mannose + Diphosphate in the cytosol. mannose-1-phosphate guanylyltransferase (EC 2.7.7.13), encoded by Cgl0742.
- 2-Methyl-3-oxopropanoate + CoA + H2O + NAD+ => Bicarbonate + NADH + Propanoyl-CoA in the cytosol. methylmalonate-semialdehyde dehydrogenase (EC 1.2.1.27), encoded by CGL_RS00840 or Cgl0295.
- ATP + Bicarbonate + Propanoyl-CoA <=> ADP + H+ + (S)-Methylmalonyl-CoA + Phosphate in the cytosol. Propanoyl-CoA:carbon-dioxide ligase (ADP-forming) (EC 6.4.1.3), encoded by CGL_RS03530.
- H+ + alpha-D-Ribose 5-phosphate + UTP => Diphosphate + udpara in the cytosol. UDPARA, no gene assigned.
- 6.6402 udpara + 0.71115 UDPgalactose => arabino + 7.3514 UDP in the cytosol. ARABINOGALACTAN_Ass, no gene assigned.
- D-Fructose + H+ + NADH => D-Mannitol + NAD+ in the cytosol. mannitol 2-dehydrogenase (EC 1.1.1.67), encoded by CGL_RS00595.
- Dihydroxyacetone + Phosphate => Dihydroxyacetone phosphate + H2O in the cytosol. dihydroxyacetone phosphate phosphatase, no gene assigned.
- ATP + Dihydroxyacetone => ADP + Dihydroxyacetone phosphate in the cytosol. dihydroxyacetone phosphate phosphatase2, no gene assigned.
- Creatinine + H2O => Ammonia + N-methylhydantoin in the cytosol. Creatinine deaminase (EC 3.5.4.21), encoded by CGL_RS00430.
- H2O + Urea => CO2 + 2 Ammonium in the cytosol. urea amidohydrolase (EC 3.5.1.5), encoded by CGL_RS00470 and CGL_RS00475 and ureC.
- ATP + Biotin + H+ => Biotinyl-5-AMP + Diphosphate in the cytosol. Biotin:CoA ligase (AMP-forming), no gene assigned.
- Apo-[carboxylase] + Biotinyl-5-AMP <=> AMP + Holo-[carboxylase] + H+ in the cytosol. Biotinyl-5'-AMP:apo-[carboxylase] ligase (AMP-forming), no gene assigned.
- Acetyl-CoA + carboxybiotin-carboxyl-carrier protein <=> Holo-[carboxylase] + Malonyl-CoA in the cytosol. Acetyl-CoA carboxylase, no gene assigned.
- 0.12386 Acetyl-CoA + 0.099086 S-Adenosyl-L-methionine + 0.000887 Biotin + 0.099086 chorismate + 0.074314 CoA + 0.013872 Malonyl-CoA + 0.79269 NAD+ + 0.019817 NADH + 0.049543 NADP+ + 0.14863 NADPH + 0.099086 Pyridoxal 5'-phosphate + 0.043598 Succinyl-CoA + 0.024558 Undecaprenyl diphosphate => soluble-pool in the cytosol. SOL_POOL, no gene assigned.
- H+ + NADPH + UDP-N-acetyl-3-O-(1-carboxyvinyl)-D-glucosamine => NADP+ + UDP-N-acetylmuramate in the cytosol. UDP-N-acetylmuramate dehydrogenase (EC 1.3.1.98), encoded by murB or Cgl0397.
- Glycolate + O2 => Glyoxylate + Hydrogen peroxide in the cytosol. glycolate oxidase (EC 1.1.3.15), encoded by CGL_RS11475.
- CoA + Malonate semialdehyde + NAD+ => Acetyl-CoA + CO2 + NADH in the cytosol. malonate-semialdehyde dehydrogenase (EC 1.2.1.18), encoded by CGL_RS00840 or Cgl0295.
- Glyceraldehyde 3-phosphate + L-Glutamine + alpha-D-Ribose 5-phosphate <=> L-Glutamate + 3 H2O + H+ + Phosphate + Pyridoxal 5'-phosphate in the cytosol. pyridoxal 5'-phosphate synthase (EC 4.3.3.6), encoded by Cgl0788 and pdxT.
- N2-Acetyl-L-ornithine + L-Glutamate <=> N-Acetyl-L-glutamate + Ornithine in the cytosol. glutamate N-acetyltransferase (EC 2.3.1.35), encoded by argJ.
- Ornithine => Ammonia + L-Proline in the cytosol. ornithine cyclase (EC 4.3.1.12), encoded by Cgl1582.
- 2-Oxoglutarate + tau <=> 2-sulfoacetaldehyde + L-Glutamate in the cytosol. taurine aminotransferase (EC 2.6.1.55), encoded by Cgl2441 or CGL_RS01050.
- dTDP-4-dehydro-6-deoxy-D-glucose => dTDP-4-dehydro-6-deoxy-L-mannose in the cytosol. dTDP-4-dehydrorhamnose 3,5-epimerase (EC 5.1.3.13), encoded by CGL_RS01735.
- Zinc <=> in the extracellular space. Zinc exchange, encoded by CGL_RS00165 or CGL_RS06375.
- 5-Formyltetrahydrofolate + ATP => ADP + 5,10-Methylenetetrahydrofolate + Phosphate in the cytosol. 5-formyltetrahydrofolate cyclo-ligase (EC 6.3.3.2), encoded by CGL_RS04425.
- dUMP + H+ + 5,10-Methylenetetrahydrofolate + NADPH => dTMP + NADP+ + 5,6,7,8-Tetrahydrofolate in the cytosol. thymidylate synthase2 (EC 2.1.1.148), encoded by thyX.
- 4.4671 ATP + 0.75257 dAMP + 0.87632 dCMP + 0.87632 dGMP + 0.75257 dTMP + 1.2103 H2O => 4.4671 AMP + DNA + 4.4671 H+ + 4.4671 Diphosphate in the cytosol. DNA, no gene assigned.
- H2O + Phosphonate => H2 + Phosphate in the cytosol. Phosphonate hydrogenase (EC 3.1.3.1), encoded by CGL_RS12170.
- Oxidized ferredoxin + 3 H2O + Hydrogen sulfide => 6 Reduced ferredoxin + 6 H+ + Sulfite in the cytosol. sulfite reductase (EC 1.8.7.1), encoded by CGL_RS14030.
- Adenosine 5'-phosphosulfate + Reduced thioredoxin => AMP + 2 H+ + Sulfite + Oxidized thioredoxin in the cytosol. SO3TRDRD, no gene assigned.
- myo-Inositol + NAD+ <=> 2-Inosose + H+ + NADH in the cytosol. myo-inositol 2-dehydrogenase (EC 1.1.1.18), encoded by CGL_RS00860 or CGL_RS10470 or iolG or CGL_RS15235.
- 2-Inosose <=> H2O + 3D-(3,5/4)-Trihydroxycyclohexane-1,2-dione in the cytosol. myo-inosose-2 dehydratase (EC 4.2.1.44), encoded by CGL_RS00855.
- H2O + 3D-(3,5/4)-Trihydroxycyclohexane-1,2-dione => 5-Deoxy-D-glucuronate in the cytosol. THcHDO hydrolase (EC 3.7.1.22), encoded by Cgl0162.
- 5-Deoxy-D-glucuronate <=> 5-dehydro-2-deoxy-D-gluconate in the cytosol. 5-deoxy-glucuronate isomerase (EC 5.3.1.30), encoded by iolB.
- ATP + 5-dehydro-2-deoxy-D-gluconate => 6-Phospho-5-dehydro-2-deoxy-D-gluconate + ADP in the cytosol. 5-dehydro-2-deoxygluconokinase (EC 2.7.1.92), encoded by Cgl0158.
- O-Acetyl-L-homoserine + Methanethiol => Acetate + L-Homocysteine in the cytosol. O-acetylhomoserine aminocarboxypropyltransferase (EC 2.5.1.49), encoded by CGL_RS03265.
- Guanosine + H2O => Guanine + D-Ribose in the cytosol. GSNHYDROLASE (EC 3.2.2.8), encoded by Cgl1143 or CGL_RS05710.
- 1-(2-Carboxyphenylamino)-1-deoxy-D-ribulose 5-phosphate => C'-(3-Indolyl)-glycerol 3-phosphate + CO2 + H2O in the cytosol. indoleglycerol phosphate synthetase (EC 4.1.1.48), encoded by trpCF.
- Glycerol 3-phosphate + 0.004 cis-hexadec-9-enoyl-[acyl-carrier protein] (n-C16:1) + 0.004 Myristoyl-ACP (n-C14:0ACP) + 0.01 Octadecanoyl-ACP (n-C18:0ACP) + 0.544 cis-octadec-11-enoyl-[acyl-carrier protein] (n-C18:1) + 0.438 Palmitoyl-ACP (n-C16:0ACP) => 1ag3p-SC + acyl carrier protein in the cytosol. AGPSC, no gene assigned.
- 1ag3p-SC + 0.004 cis-hexadec-9-enoyl-[acyl-carrier protein] (n-C16:1) + 0.004 Myristoyl-ACP (n-C14:0ACP) + 0.01 Octadecanoyl-ACP (n-C18:0ACP) + 0.544 cis-octadec-11-enoyl-[acyl-carrier protein] (n-C18:1) + 0.438 Palmitoyl-ACP (n-C16:0ACP) => acyl carrier protein + phosphatidate in the cytosol. PA, no gene assigned.
- CTP + phosphatidate <=> CDPdiacylglycerol + Diphosphate in the cytosol. CDPDAG, no gene assigned.
- CDPdiacylglycerol + Glycerol 3-phosphate <=> apg + CMP in the cytosol. APG, no gene assigned.
- apg => Cardiolipin + Glycerol + Phosphate in the cytosol. CLPN, no gene assigned.
- 1.0585 apg + 0.0065396 Cardiolipin + 0.03083 phosphatidate + 0.060725 pim + 0.039238 pit => phosph in the cytosol. PHOSPHOLIPID_Ass, no gene assigned.
- CDPdiacylglycerol => pit in the cytosol. PIT, no gene assigned.
- pit => pim in the cytosol. PIM, no gene assigned.
- 0.012 cis-hexadec-9-enoyl-[acyl-carrier protein] (n-C16:1) + 0.007 Myristoyl-ACP (n-C14:0ACP) + 0.009 Octadecanoyl-ACP (n-C18:0ACP) + 0.521 cis-octadec-11-enoyl-[acyl-carrier protein] (n-C18:1) + 0.437 Palmitoyl-ACP (n-C16:0ACP) + 0.014 cis-tetradec-7-enoyl-[acyl-carrier protein] (n-C14:1) => acyl carrier protein + freemyco in the cytosol. FREEMYCOLICACID_Ass, no gene assigned.
- 0.54282 Calcium + 0.54282 Chloride + 0.002624 Co2+ + 0.073913 Cu2+ + 0.70023 Fe2+ + 0.81422 Fe3+ + 20.3556 potassium + 0.90469 magnesium + 0.072104 Mn2+ + 0.033655 nickel + 0.45235 Sulfate + 0.035554 Zinc => ions in the cytosol. IONS, no gene assigned.
- 1.9309 ATP + 0.6972 CTP + 1.0161 GTP + 0.7062 UTP => 1.243 ADP + 1.8644 H2O + 1.243 H+ + 3.1074 Diphosphate + RNA c in the cytosol. RNA, no gene assigned.

Genes: Cgl2844, CGL_RS03290, exaC, Cgl2303, Cgl0742, CGL_RS03530, CGL_RS00840, Cgl0295, CGL_RS00595, CGL_RS00430, argJ, Cgl1582, CGL_RS00470, CGL_RS00475, ureC, CGL_RS14930, murB, Cgl0397, CGL_RS03440, CGL_RS11475, Cgl0788, pdxT, CGL_RS01735, Cgl2441, CGL_RS01050, CGL_RS00165, CGL_RS06375, CGL_RS04425, thyX, CGL_RS12170, CGL_RS14030, Cgl0158, iolB, CGL_RS00860, CGL_RS10470, iolG, CGL_RS15235, CGL_RS00855, Cgl0162, CGL_RS03265, Cgl1143, CGL_RS05710, CGL_RS14490, Cgl1933, CGL_RS14325, CGL_RS14335, trpCF